Model Exported from COBRA Toolbox (emilpaulitz/PCM): MetaCyc:NAD de novo biosynthesis I
Organism: an organism or community that the file does not name
6 reactions and 2 genes.

1. L-aspartate:oxygen oxidoreductase (R00481), EC 1.4.3.16
   O2, oxygen + Aspartate + 1.56284 prot_G01419 => Hydrogen peroxide + iminoaspartate  (chloroplast)
   Genes: ATws_4_5G22510

2. Quinolinate synthase (QS_h), EC 2.5.1.72
   glycerone phosphate + iminoaspartate + 22.8986 prot_G01281 => 2 H2O, water + Orthophosphate + H+, proton + quinolinate  (chloroplast)
   Genes: ATws_4_5G48970

3. deamido-NAD+:L-glutamine amido-ligase (AMP-forming) (R00257), EC 6.3.5.1
   H2O, water + Adenosine 5-triphosphate + Glutamine + Deamino-NAD+ + 0.447296 prot_standard => Adenosine 5-monophosphate + Diphosphate, Pyrophosphate + Glutamate + H+, proton + NAD+  (chloroplast)
   Note: Evidence and GPR from Uniprot or BRENDA

4. quinolinic acid phosphoribosyltransferase (QAPRTase_h), EC 2.4.2.19
   2 H+, proton + quinolinate + 5-Phosphoribosyl 1-pyrophosphate + 0.447296 prot_standard => Diphosphate, Pyrophosphate + CO2, carbon dioxide + Nicotinic acid ribonucleotide  (chloroplast)

5. ATP:nicotinamide-nucleotide adenylyltransferase (R03005), EC 2.7.7.1, 2.7.7.18
   Adenosine 5-triphosphate + H+, proton + Nicotinic acid ribonucleotide + 0.447296 prot_standard => Diphosphate, Pyrophosphate + Deamino-NAD+  (chloroplast)
   Note: Evidence and GPR from Uniprot or BRENDA

6. deamido-NAD+:ammonia ligase (AMP-forming) (R00189), EC 6.3.1.5, 6.3.5.1
   Adenosine 5-triphosphate + Deamino-NAD+ + Ammonia + 0.447296 prot_standard => Adenosine 5-monophosphate + Diphosphate, Pyrophosphate + H+, proton + NAD+  (chloroplast)
   Note: Evidence and GPR from Uniprot or BRENDA

Genes: ATws_4_5G48970, ATws_4_5G22510